A KEGG organism pathway
Organism: Legionella pneumophila subsp. pneumophila Lorraine (serogroup 1) (Prokaryotes > Bacteria > other Gammaproteobacteria > Legionella) (part 3 of 6)
Derived from the reference map by orthology, which does not show that the pathway is active here.

Reaction sequence 33:
Step 3: N-(L-Arginino)succinate <=> L-Arginine + Fumarate. N-(L-Arginino)succinate <=> Fumarate + L-Arginine (R01086, EC 4.3.2.1). Catalysed by argininosuccinate lyase: argH (LPO_0562).

Reaction sequence 34:
Step 1: UDP-N,N'-diacetylbacillosamine <=> 2,4-Diacetamido-2,4,6-trideoxy-D-mannopyranose. UDP-N,N'-diacetylbacillosamine + H2O <=> UDP + 2,4-Diacetamido-2,4,6-trideoxy-D-mannopyranose (R10187, EC 3.2.1.184). Catalysed by GDP/UDP-N,N'-diacetylbacillosamine 2-epimerase (hydrolysing): neuC (LPO_0834).
Step 2: 2,4-Diacetamido-2,4,6-trideoxy-D-mannopyranose <=> N,N'-Diacetyllegionaminate. 2,4-Diacetamido-2,4,6-trideoxy-D-mannopyranose + Phosphoenolpyruvate + H2O <=> N,N'-Diacetyllegionaminate + Orthophosphate (R10304, EC 2.5.1.101). Catalysed by N,N'-diacetyllegionaminate synthase: neuB (LPO_0833).
Step 3: N,N'-Diacetyllegionaminate <=> CMP-N,N'-diacetyllegionaminate. CTP + N,N'-Diacetyllegionaminate <=> CMP-N,N'-diacetyllegionaminate + Diphosphate (R10182, EC 2.7.7.82). Catalysed by CMP-N,N'-diacetyllegionaminic acid synthase: neuA (LPO_0832).

Reaction sequence 35:
Step 1: D-Fructose 6-phosphate <=> D-Mannose 6-phosphate. D-Mannose 6-phosphate <=> D-Fructose 6-phosphate (R00772, EC 5.3.1.8). Catalysed by mannose-1-phosphate guanylyltransferase / mannose-6-phosphate isomerase: cpsB (LPO_3192).
Step 2: D-Mannose 6-phosphate <=> D-Mannose 1-phosphate (R01818, EC 5.4.2.8). Catalysed by phosphomannomutase / phosphoglucomutase: algC (LPO_2675).
Step 3: D-Mannose 1-phosphate <=> GDP-mannose. GTP + D-Mannose 1-phosphate <=> Diphosphate + GDP-mannose (R00885, EC 2.7.7.13). Catalysed by mannose-1-phosphate guanylyltransferase / mannose-6-phosphate isomerase: cpsB.

Reaction sequence 36 (genes listed for only part of it):
Step 1: Dimethylallyl diphosphate + Isopentenyl diphosphate <=> Geranyl diphosphate. Dimethylallyl diphosphate + Isopentenyl diphosphate <=> Diphosphate + Geranyl diphosphate (R01658, EC 2.5.1.1). Catalysed by farnesyl diphosphate synthase: ispA (LPO_2407).
Step 2: Geranyl diphosphate + Isopentenyl diphosphate <=> trans,trans-Farnesyl diphosphate. Geranyl diphosphate + Isopentenyl diphosphate <=> Diphosphate + trans,trans-Farnesyl diphosphate (R02003, EC 2.5.1.10). Catalysed by farnesyl diphosphate synthase: ispA.
Step 3: trans,trans-Farnesyl diphosphate + Isopentenyl diphosphate <=> Geranylgeranyl diphosphate. Reaction R02061. No gene is listed for this step.

Reaction sequence 37:
Step 1: L-Glutamate <=> gamma-L-Glutamyl-L-cysteine. ATP + L-Glutamate + L-Cysteine <=> ADP + Orthophosphate + gamma-L-Glutamyl-L-cysteine (R00894, EC 6.3.2.2). Catalysed by glutamate---cysteine ligase: gshA (LPO_1913); glutamate---cysteine ligase / carboxylate-amine ligase: LPO_0691, LPO_3006.
Step 2: gamma-L-Glutamyl-L-cysteine <=> Glutathione. ATP + gamma-L-Glutamyl-L-cysteine + Glycine <=> ADP + Orthophosphate + Glutathione (R00497, EC 6.3.2.3). Catalysed by glutathione synthase: gshB (LPO_1912).

Reaction sequence 38:
Step 1: Acetyl-CoA <=> Acetyl phosphate. Acetyl-CoA + Orthophosphate <=> CoA + Acetyl phosphate (R00230, EC 2.3.1.8). Catalysed by phosphate acetyltransferase: pta (LPO_2336), pta (LPO_2822).
Step 2: Acetyl phosphate <=> Acetate. ATP + Acetate <=> ADP + Acetyl phosphate (R00315, EC 2.7.2.1). Catalysed by acetate kinase: ack (LPO_2337), ackA (LPO_2823).

Reaction sequence 39:
Step 1: L-Proline <=> (S)-1-Pyrroline-5-carboxylate. L-Proline + Quinone <=> (S)-1-Pyrroline-5-carboxylate + Hydroquinone (R01253, EC 1.5.5.2). Catalysed by RHH-type transcriptional regulator, proline utilization regulon repressor / proline dehydrogenase / delta 1-pyrroline-5-carboxylate dehydrogenase: putA (LPO_1730).
Step 2: (S)-1-Pyrroline-5-carboxylate <=> L-Glutamate 5-semialdehyde. L-Glutamate 5-semialdehyde <=> (S)-1-Pyrroline-5-carboxylate + H2O (R03314). Non-enzymatic.
Step 3: L-Glutamate 5-semialdehyde <=> L-Glutamate. L-Glutamate 5-semialdehyde + NADP+ + H2O <=> L-Glutamate + NADPH + H+ (R13148, EC 1.2.1.88). Catalysed by RHH-type transcriptional regulator, proline utilization regulon repressor / proline dehydrogenase / delta 1-pyrroline-5-carboxylate dehydrogenase: putA.

Reaction sequence 40 (genes listed for only part of it):
Step 1: Acetyl-CoA <=> Pyruvate. Reaction R01196 (korA, LPO_1032), as in the alternative to steps 1-3 of reaction sequence 30.
Step 2: Pyruvate <=> Phosphoenolpyruvate. ATP + Pyruvate + H2O <=> AMP + Phosphoenolpyruvate + Orthophosphate (R00199, EC 2.7.9.2). Catalysed by pyruvate, water dikinase: ppsA (LPO_0883).
Step 3: Phosphoenolpyruvate <=> Oxaloacetate. Orthophosphate + Oxaloacetate <=> H2O + Phosphoenolpyruvate + CO2 (R00345, EC 4.1.1.31). Catalysed by phosphoenolpyruvate carboxylase: capP (LPO_1623).
- Alternative to steps 2-3: Pyruvate <=> Oxaloacetate. ATP + Pyruvate + HCO3- <=> ADP + Orthophosphate + Oxaloacetate (R00344, EC 6.4.1.1). Catalysed by pyruvate carboxylase subunit A: accC (LPO_2943); pyruvate carboxylase subunit B: dcoA (LPO_0532).
Step 4: Oxaloacetate <=> (S)-Malate. Reaction R00342 (mdh), as in step 10 of reaction sequence 3.
Step 5: (S)-Malate <=> Fumarate. Reaction R01082 (fumC), as in step 9 of reaction sequence 3.
Step 6: Fumarate <=> Succinate. Reaction R02164 (sdhA, sdhB, sdhC, sdhD), as in step 8 of reaction sequence 3.
Step 7: Succinate <=> Succinyl-CoA. Reaction R00405 (sucD, sucC), as in step 7 of reaction sequence 3.
Step 8: Succinyl-CoA <=> 2-Oxoglutarate. Reaction R01197 (korA, LPO_1032), as in the alternative to steps 4-5 of reaction sequence 3.
Step 9: 2-Oxoglutarate <=> Isocitrate. Reaction R00267 (icd), as in step 3 of reaction sequence 3.
Step 10: Isocitrate <=> cis-Aconitate. Reaction R01900 (acnA), as in step 2 of reaction sequence 3.
Step 11: cis-Aconitate <=> Citrate. Reaction R01325 (acnA), as in step 2 of reaction sequence 3.
Step 12: Citrate <=> (3S)-Citryl-CoA. Reaction R01322. No gene is listed for this step.
Step 13: (3S)-Citryl-CoA <=> Oxaloacetate + Acetyl-CoA. Reaction R00354. No gene is listed for this step.

Reaction sequence 41 (genes listed for only part of it):
Step 1: GTP <=> Formamidopyrimidine nucleoside triphosphate. Reaction R00428 (folE), as in step 1 of reaction sequence 10.
Step 2: Formamidopyrimidine nucleoside triphosphate <=> 2,5-Diaminopyrimidine nucleoside triphosphate. Reaction R05046 (folE), as in step 2 of reaction sequence 10.
Step 3: 2,5-Diaminopyrimidine nucleoside triphosphate <=> 2,5-Diamino-6-(5'-triphosphoryl-3',4'-trihydroxy-2'-oxopentyl)-amino-4-oxopyrimidine. Reaction R05048 (folE), as in step 3 of reaction sequence 10.
Step 4: 2,5-Diamino-6-(5'-triphosphoryl-3',4'-trihydroxy-2'-oxopentyl)-amino-4-oxopyrimidine <=> 7,8-Dihydroneopterin 3'-triphosphate. Reaction R04639 (folE), as in step 4 of reaction sequence 10.
Step 5: 7,8-Dihydroneopterin 3'-triphosphate <=> Dihydroneopterin phosphate. Reaction R04638. No gene is listed for this step.
Step 6: Dihydroneopterin phosphate <=> 7,8-Dihydroneopterin. Reaction R04621. No gene is listed for this step.
Step 7: 7,8-Dihydroneopterin <=> 6-(Hydroxymethyl)-7,8-dihydropterin. 7,8-Dihydroneopterin <=> Glycolaldehyde + 6-(Hydroxymethyl)-7,8-dihydropterin (R03504, EC 4.1.2.25). Catalysed by 7,8-dihydroneopterin aldolase/epimerase/oxygenase: folB (LPO_2129).
Step 8: 6-(Hydroxymethyl)-7,8-dihydropterin <=> 6-Hydroxymethyl-7,8-dihydropterin diphosphate. ATP + 6-(Hydroxymethyl)-7,8-dihydropterin <=> AMP + 6-Hydroxymethyl-7,8-dihydropterin diphosphate (R03503, EC 2.7.6.3). Catalysed by 2-amino-4-hydroxy-6-hydroxymethyldihydropteridine diphosphokinase: folK (LPO_1553).
Step 9: From the product of step 7: 6-(Hydroxymethyl)-7,8-dihydropterin <=> Dihydropteroate. 6-(Hydroxymethyl)-7,8-dihydropterin + 4-Aminobenzoate <=> Dihydropteroate + H2O (R03066, EC 2.5.1.15). Catalysed by dihydropteroate synthase: folP (LPO_3085).
Step 10: From the product of step 8: 6-Hydroxymethyl-7,8-dihydropterin diphosphate <=> Dihydropteroate. 6-Hydroxymethyl-7,8-dihydropterin diphosphate + 4-Aminobenzoate <=> Diphosphate + Dihydropteroate (R03067, EC 2.5.1.15). Catalysed by dihydropteroate synthase: folP.
Step 11: Dihydropteroate <=> Dihydrofolate. ATP + Dihydropteroate + L-Glutamate <=> ADP + Orthophosphate + Dihydrofolate (R02237, EC 6.3.2.12, 6.3.2.17). Catalysed by dihydrofolate synthase / folylpolyglutamate synthase: folC (LPO_1327).
Step 12: Dihydrofolate <=> Tetrahydrofolate. Tetrahydrofolate + NAD+ <=> Dihydrofolate + NADH + H+ (R00936, EC 1.5.1.3). Catalysed by dihydrofolate reductase: folA (LPO_0357). Alternatively: Tetrahydrofolate + NADP+ <=> Dihydrofolate + NADPH + H+ (R00939, EC 1.5.1.3). Catalysed by dihydrofolate reductase: folA.

Reaction sequence 42:
Step 1: 5-Phospho-alpha-D-ribose 1-diphosphate + L-Glutamine <=> 5-Phosphoribosylamine. 5-Phosphoribosylamine + Diphosphate + L-Glutamate <=> L-Glutamine + 5-Phospho-alpha-D-ribose 1-diphosphate + H2O (R01072, EC 2.4.2.14). Catalysed by amidophosphoribosyltransferase: purF (LPO_1714).
Step 2: 5-Phosphoribosylamine <=> 5'-Phosphoribosylglycinamide. ATP + 5-Phosphoribosylamine + Glycine <=> ADP + Orthophosphate + 5'-Phosphoribosylglycinamide (R04144, EC 6.3.4.13). Catalysed by phosphoribosylamine---glycine ligase: purD (LPO_1713).
Step 3: 5'-Phosphoribosylglycinamide <=> 5'-Phosphoribosyl-N-formylglycinamide. 10-Formyltetrahydrofolate + 5'-Phosphoribosylglycinamide <=> Tetrahydrofolate + 5'-Phosphoribosyl-N-formylglycinamide (R04325, EC 2.1.2.2). Catalysed by phosphoribosylglycinamide formyltransferase 1: purN (LPO_1712).
Step 4: 5'-Phosphoribosyl-N-formylglycinamide <=> 2-(Formamido)-N1-(5'-phosphoribosyl)acetamidine. ATP + 5'-Phosphoribosyl-N-formylglycinamide + L-Glutamine + H2O <=> ADP + Orthophosphate + 2-(Formamido)-N1-(5'-phosphoribosyl)acetamidine + L-Glutamate (R04463, EC 6.3.5.3). Catalysed by phosphoribosylformylglycinamidine synthase subunit PurQ / glutaminase: purQ (LPO_1716); phosphoribosylformylglycinamidine synthase subunit PurL: purL (LPO_1718).
Step 5: 2-(Formamido)-N1-(5'-phosphoribosyl)acetamidine <=> Aminoimidazole ribotide. ATP + 2-(Formamido)-N1-(5'-phosphoribosyl)acetamidine <=> ADP + Orthophosphate + Aminoimidazole ribotide (R04208, EC 6.3.3.1). Catalysed by phosphoribosylformylglycinamidine cyclo-ligase: purM (LPO_1717).
Step 6: Aminoimidazole ribotide <=> 5-Carboxyamino-1-(5-phospho-D-ribosyl)imidazole. ATP + Aminoimidazole ribotide + HCO3- <=> ADP + Orthophosphate + 5-Carboxyamino-1-(5-phospho-D-ribosyl)imidazole (R07404, EC 6.3.4.18). Catalysed by 5-(carboxyamino)imidazole ribonucleotide synthase: purK (LPO_0251).
Step 7: 5-Carboxyamino-1-(5-phospho-D-ribosyl)imidazole <=> 1-(5-Phospho-D-ribosyl)-5-amino-4-imidazolecarboxylate (R07405, EC 5.4.99.18). Catalysed by 5-(carboxyamino)imidazole ribonucleotide mutase: purE (LPO_0252).
Step 8: 1-(5-Phospho-D-ribosyl)-5-amino-4-imidazolecarboxylate <=> 1-(5'-Phosphoribosyl)-5-amino-4-(N-succinocarboxamide)-imidazole. ATP + 1-(5-Phospho-D-ribosyl)-5-amino-4-imidazolecarboxylate + L-Aspartate <=> ADP + Orthophosphate + 1-(5'-Phosphoribosyl)-5-amino-4-(N-succinocarboxamide)-imidazole (R04591, EC 6.3.2.6). Catalysed by phosphoribosylaminoimidazole-succinocarboxamide synthase: purC (LPO_1715).
Step 9: 1-(5'-Phosphoribosyl)-5-amino-4-(N-succinocarboxamide)-imidazole <=> 1-(5'-Phosphoribosyl)-5-amino-4-imidazolecarboxamide. 1-(5'-Phosphoribosyl)-5-amino-4-(N-succinocarboxamide)-imidazole <=> Fumarate + 1-(5'-Phosphoribosyl)-5-amino-4-imidazolecarboxamide (R04559, EC 4.3.2.2). Catalysed by adenylosuccinate lyase: purB.
Step 10: 1-(5'-Phosphoribosyl)-5-amino-4-imidazolecarboxamide <=> 1-(5'-Phosphoribosyl)-5-formamido-4-imidazolecarboxamide. 10-Formyltetrahydrofolate + 1-(5'-Phosphoribosyl)-5-amino-4-imidazolecarboxamide <=> Tetrahydrofolate + 1-(5'-Phosphoribosyl)-5-formamido-4-imidazolecarboxamide (R04560, EC 2.1.2.3). Catalysed by phosphoribosylaminoimidazolecarboxamide formyltransferase / IMP cyclohydrolase: purH (LPO_0526).
Step 11: 1-(5'-Phosphoribosyl)-5-formamido-4-imidazolecarboxamide <=> IMP. IMP + H2O <=> 1-(5'-Phosphoribosyl)-5-formamido-4-imidazolecarboxamide (R01127, EC 3.5.4.10). Catalysed by phosphoribosylaminoimidazolecarboxamide formyltransferase / IMP cyclohydrolase: purH.

Reaction sequence 43 (genes listed for only part of it):
Step 1: UDP-N-acetyl-alpha-D-glucosamine <=> UDP-3-O-(3-hydroxytetradecanoyl)-N-acetylglucosamine. (3R)-3-Hydroxytetradecanoyl-[acyl-carrier protein] + UDP-N-acetyl-alpha-D-glucosamine <=> Acyl-carrier protein + UDP-3-O-(3-hydroxytetradecanoyl)-N-acetylglucosamine (R04567, EC 2.3.1.129). Catalysed by UDP-N-acetylglucosamine acyltransferase: lpxA (LPO_0581), lpxA (LPO_3268).
Step 2: UDP-3-O-(3-hydroxytetradecanoyl)-N-acetylglucosamine <=> UDP-3-O-(3-hydroxytetradecanoyl)-D-glucosamine. UDP-3-O-(3-hydroxytetradecanoyl)-N-acetylglucosamine + H2O <=> UDP-3-O-(3-hydroxytetradecanoyl)-D-glucosamine + Acetate (R04587, EC 3.5.1.108). Catalysed by UDP-3-O-[3-hydroxymyristoyl] N-acetylglucosamine deacetylase: lpxC (LPO_2884).
Step 3: UDP-3-O-(3-hydroxytetradecanoyl)-D-glucosamine <=> UDP-2,3-bis(3-hydroxytetradecanoyl)glucosamine. UDP-3-O-(3-hydroxytetradecanoyl)-D-glucosamine + (3R)-3-Hydroxytetradecanoyl-[acyl-carrier protein] <=> UDP-2,3-bis(3-hydroxytetradecanoyl)glucosamine + Acyl-carrier protein (R04550, EC 2.3.1.191). Catalysed by UDP-3-O-[3-hydroxymyristoyl] glucosamine N-acyltransferase: lpxD (LPO_0108), lpxD (LPO_0578), lpxD (LPO_3269).
Step 4: UDP-2,3-bis(3-hydroxytetradecanoyl)glucosamine <=> Lipid X. UDP-2,3-bis(3-hydroxytetradecanoyl)glucosamine + H2O <=> UMP + Lipid X (R04549, EC 3.6.1.54). Catalysed by UDP-2,3-diacylglucosamine hydrolase: LPO_1566.
Step 5: UDP-2,3-bis(3-hydroxytetradecanoyl)glucosamine + Lipid X <=> Lipid A disaccharide. UDP-2,3-bis(3-hydroxytetradecanoyl)glucosamine + Lipid X <=> UDP + Lipid A disaccharide (R04606, EC 2.4.1.182). Catalysed by lipid-A-disaccharide synthase: lpxB (LPO_1360), lpxB (LPO_3270).
Step 6: Lipid A disaccharide <=> 2,3,2'3'-Tetrakis(3-hydroxytetradecanoyl)-D-glucosaminyl-1,6-beta-D-glucosamine 1,4'-bisphosphate. ATP + Lipid A disaccharide <=> ADP + 2,3,2'3'-Tetrakis(3-hydroxytetradecanoyl)-D-glucosaminyl-1,6-beta-D-glucosamine 1,4'-bisphosphate (R04657, EC 2.7.1.130). Catalysed by tetraacyldisaccharide 4'-kinase: lpxK (LPO_1872).
Step 7: 2,3,2'3'-Tetrakis(3-hydroxytetradecanoyl)-D-glucosaminyl-1,6-beta-D-glucosamine 1,4'-bisphosphate <=> 3-Deoxy-D-manno-octulosonyl-lipid IV(A). 2,3,2'3'-Tetrakis(3-hydroxytetradecanoyl)-D-glucosaminyl-1,6-beta-D-glucosamine 1,4'-bisphosphate + CMP-3-deoxy-D-manno-octulosonate <=> 3-Deoxy-D-manno-octulosonyl-lipid IV(A) + CMP (R04658, EC 2.4.99.12). Catalysed by 3-deoxy-D-manno-octulosonic-acid transferase: kdtA (LPO_2418).
Step 8: 3-Deoxy-D-manno-octulosonyl-lipid IV(A) <=> KDO2-lipid IVA. 3-Deoxy-D-manno-octulosonyl-lipid IV(A) + CMP-3-deoxy-D-manno-octulosonate <=> KDO2-lipid IVA + CMP (R05074, EC 2.4.99.13). Catalysed by 3-deoxy-D-manno-octulosonic-acid transferase: kdtA.
Step 9: KDO2-lipid IVA <=> Lauroyl-KDO2-lipid IV(A). Dodecanoyl-[acyl-carrier protein] + KDO2-lipid IVA <=> Lauroyl-KDO2-lipid IV(A) + Acyl-carrier protein (R05146, EC 2.3.1.241). Catalysed by Kdo2-lipid IVA lauroyltransferase/acyltransferase: waaM (LPO_0413), waaM (LPO_3265), LPO_3266.
Step 10: Lauroyl-KDO2-lipid IV(A) <=> KDO2-lipid A. Reaction R05075. No gene is listed for this step.

Reaction sequence 44 (genes listed for only part of it):
Step 1: beta-D-Glucose 6-phosphate <=> D-Glucono-1,5-lactone 6-phosphate. Reaction R02736 (zwf), as in step 1 of reaction sequence 24. Alternatively: beta-D-Glucose 6-phosphate + NAD+ <=> D-Glucono-1,5-lactone 6-phosphate + NADH + H+ (R10907, EC 1.1.1.363). Catalysed by glucose-6-phosphate 1-dehydrogenase: zwf.
Step 2: D-Glucono-1,5-lactone 6-phosphate <=> 6-Phospho-D-gluconate. Reaction R02035 (pgl), as in step 2 of reaction sequence 24.
Step 3: 6-Phospho-D-gluconate <=> D-Ribulose 5-phosphate. Reaction R01528 or R10221. No gene is listed for this step.
Step 4: D-Ribulose 5-phosphate <=> D-Xylulose 5-phosphate (R01529, EC 5.1.3.1). Catalysed by ribulose-phosphate 3-epimerase: rpe (LPO_0744).
Step 5: From the product of step 3: D-Ribulose 5-phosphate <=> D-Ribose 5-phosphate. D-Ribose 5-phosphate <=> D-Ribulose 5-phosphate (R01056, EC 5.3.1.6). Catalysed by ribose 5-phosphate isomerase A: rpiA (LPO_0102).
Step 6: D-Ribose 5-phosphate + D-Xylulose 5-phosphate <=> Sedoheptulose 7-phosphate + D-Glyceraldehyde 3-phosphate. Sedoheptulose 7-phosphate + D-Glyceraldehyde 3-phosphate <=> D-Ribose 5-phosphate + D-Xylulose 5-phosphate (R01641, EC 2.2.1.1). Catalysed by transketolase: tkt (LPO_0152).
Step 7: Sedoheptulose 7-phosphate + D-Glyceraldehyde 3-phosphate <=> D-Erythrose 4-phosphate + D-Fructose 6-phosphate. Reaction R08575. No gene is listed for this step.
Step 8: D-Erythrose 4-phosphate + D-Xylulose 5-phosphate <=> D-Fructose 6-phosphate + D-Glyceraldehyde 3-phosphate. D-Fructose 6-phosphate + D-Glyceraldehyde 3-phosphate <=> D-Erythrose 4-phosphate + D-Xylulose 5-phosphate (R01067, EC 2.2.1.1). Catalysed by transketolase: tkt.
Step 9: D-Fructose 6-phosphate <=> alpha-D-Glucose 6-phosphate. Reaction R13199 (gpi), as in step 2 of reaction sequence 5.
Step 10: alpha-D-Glucose 6-phosphate <=> beta-D-Glucose 6-phosphate (R02739, EC 5.3.1.9). Catalysed by glucose-6-phosphate isomerase: gpi.

Reaction sequence 45 (genes listed for only part of it):
Step 1: GTP <=> 2,5-Diamino-6-(5-phospho-D-ribosylamino)pyrimidin-4(3H)-one. GTP + 4 H2O <=> Formate + 2,5-Diamino-6-(5-phospho-D-ribosylamino)pyrimidin-4(3H)-one + 2 Orthophosphate (R00425, EC 3.5.4.25). Catalysed by 3,4-dihydroxy 2-butanone 4-phosphate synthase / GTP cyclohydrolase II: ribA (LPO_1195).
Step 2: 2,5-Diamino-6-(5-phospho-D-ribosylamino)pyrimidin-4(3H)-one <=> 5-Amino-6-(5'-phosphoribosylamino)uracil. 2,5-Diamino-6-(5-phospho-D-ribosylamino)pyrimidin-4(3H)-one + H2O <=> 5-Amino-6-(5'-phosphoribosylamino)uracil + Ammonia (R03459, EC 3.5.4.26). Catalysed by diaminohydroxyphosphoribosylaminopyrimidine deaminase / 5-amino-6-(5-phosphoribosylamino)uracil reductase: ribD (LPO_1193).
Step 3: 5-Amino-6-(5'-phosphoribosylamino)uracil <=> 5-Amino-6-(5'-phospho-D-ribitylamino)uracil. 5-Amino-6-(5'-phospho-D-ribitylamino)uracil + NADP+ <=> 5-Amino-6-(5'-phosphoribosylamino)uracil + NADPH + H+ (R03458, EC 1.1.1.193). Catalysed by diaminohydroxyphosphoribosylaminopyrimidine deaminase / 5-amino-6-(5-phosphoribosylamino)uracil reductase: ribD.
Step 4: 5-Amino-6-(5'-phospho-D-ribitylamino)uracil <=> 5-Amino-6-(1-D-ribitylamino)uracil. Reaction R07280. No gene is listed for this step.
Step 5: New starting compound: D-Ribulose 5-phosphate <=> L-3,4-Dihydroxybutan-2-one 4-phosphate. D-Ribulose 5-phosphate <=> L-3,4-Dihydroxybutan-2-one 4-phosphate + Formate (R07281, EC 4.1.99.12). Catalysed by 3,4-dihydroxy 2-butanone 4-phosphate synthase / GTP cyclohydrolase II: ribA.
Step 6: 5-Amino-6-(1-D-ribitylamino)uracil + L-3,4-Dihydroxybutan-2-one 4-phosphate <=> 6,7-Dimethyl-8-(D-ribityl)lumazine. 5-Amino-6-(1-D-ribitylamino)uracil + L-3,4-Dihydroxybutan-2-one 4-phosphate <=> 6,7-Dimethyl-8-(D-ribityl)lumazine + 2 H2O + Orthophosphate (R04457, EC 2.5.1.78). Catalysed by 6,7-dimethyl-8-ribityllumazine synthase: ribH (LPO_1196).
Step 7: 6,7-Dimethyl-8-(D-ribityl)lumazine <=> Riboflavin. 2 6,7-Dimethyl-8-(D-ribityl)lumazine <=> Riboflavin + 5-Amino-6-(1-D-ribitylamino)uracil (R00066, EC 2.5.1.9). Catalysed by riboflavin synthase: ribE (LPO_1194).
Step 8: Riboflavin <=> FMN. ATP + Riboflavin <=> ADP + FMN (R00549, EC 2.7.1.26). Catalysed by riboflavin kinase / FMN adenylyltransferase: ribF (LPO_1020).
Step 9: FMN <=> FAD. ATP + FMN <=> Diphosphate + FAD (R00161, EC 2.7.7.2). Catalysed by riboflavin kinase / FMN adenylyltransferase: ribF.

Reaction sequence 46 (genes listed for only part of it):
Step 1: L-Leucine <=> 4-Methyl-2-oxopentanoate. Reaction R01090. No gene is listed for this step.
Step 2: 4-Methyl-2-oxopentanoate + Enzyme N6-(lipoyl)lysine => [Dihydrolipoyllysine-residue (2-methylpropanoyl)transferase] S-(3-methylbutanoyl)dihydrolipoyllysine. 4-Methyl-2-oxopentanoate + Thiamin diphosphate <=> 3-Methyl-1-hydroxybutyl-ThPP + CO2 (R07601, EC 1.2.4.4). Catalysed by 2-oxoisovalerate dehydrogenase E1 component subunit alpha: LPO_1572; 2-oxoisovalerate dehydrogenase E1 component subunit beta: LPO_1573; 2-oxoisovalerate dehydrogenase E1 component: LPO_2846. Then: 3-Methyl-1-hydroxybutyl-ThPP + Enzyme N6-(lipoyl)lysine <=> [Dihydrolipoyllysine-residue (2-methylpropanoyl)transferase] S-(3-methylbutanoyl)dihydrolipoyllysine + Thiamin diphosphate (R07602, EC 1.2.4.4). Catalysed by 2-oxoisovalerate dehydrogenase E1 component subunit alpha: LPO_1572; 2-oxoisovalerate dehydrogenase E1 component subunit beta: LPO_1573; 2-oxoisovalerate dehydrogenase E1 component: LPO_2846.
Step 3: [Dihydrolipoyllysine-residue (2-methylpropanoyl)transferase] S-(3-methylbutanoyl)dihydrolipoyllysine <=> 3-Methylbutanoyl-CoA + Enzyme N6-(dihydrolipoyl)lysine. 3-Methylbutanoyl-CoA + Enzyme N6-(dihydrolipoyl)lysine <=> CoA + [Dihydrolipoyllysine-residue (2-methylpropanoyl)transferase] S-(3-methylbutanoyl)dihydrolipoyllysine (R04097, EC 2.3.1.168). Catalysed by 2-oxoisovalerate dehydrogenase E2 component (dihydrolipoyl transacylase): odp (LPO_1574).
Step 4: Enzyme N6-(dihydrolipoyl)lysine <=> Enzyme N6-(lipoyl)lysine. Reaction R07618 (lpd), as in step 6 of reaction sequence 3.
Step 5: From the product of step 3: 3-Methylbutanoyl-CoA <=> 3-Methylcrotonyl-CoA. 3-Methylbutanoyl-CoA + FAD <=> 3-Methylcrotonyl-CoA + FADH2 (R04095, EC 1.3.8.4). Catalysed by isovaleryl-CoA dehydrogenase: ivd (LPO_1885).
Step 6: 3-Methylcrotonyl-CoA <=> 3-Methylglutaconyl-CoA. ATP + 3-Methylcrotonyl-CoA + HCO3- <=> ADP + Orthophosphate + 3-Methylglutaconyl-CoA (R04138, EC 6.4.1.4). Catalysed by 3-methylcrotonyl-CoA carboxylase alpha subunit: mccA (LPO_1890); 3-methylcrotonyl-CoA carboxylase beta subunit: LPO_1888.
Step 7: 3-Methylglutaconyl-CoA <=> (S)-3-Hydroxy-3-methylglutaryl-CoA. (S)-3-Hydroxy-3-methylglutaryl-CoA <=> 3-Methylglutaconyl-CoA + H2O (R02085, EC 4.2.1.18). Catalysed by methylglutaconyl-CoA hydratase: LPO_1889.
Step 8: (S)-3-Hydroxy-3-methylglutaryl-CoA <=> Acetoacetate. (S)-3-Hydroxy-3-methylglutaryl-CoA <=> Acetyl-CoA + Acetoacetate (R01360, EC 4.1.3.4). Catalysed by hydroxymethylglutaryl-CoA lyase: mvaB (LPO_1891).

Reaction sequence 47 (genes listed for only part of it):
Step 1: Chorismate <=> 4-Hydroxybenzoate. Reaction R01302. No gene is listed for this step.
Step 2: 4-Hydroxybenzoate + all-trans-Polyprenyl diphosphate <=> 4-Hydroxy-3-polyprenylbenzoate. all-trans-Polyprenyl diphosphate + 4-Hydroxybenzoate <=> 4-Hydroxy-3-polyprenylbenzoate + Diphosphate (R05000, EC 2.5.1.39). Catalysed by 4-hydroxybenzoate polyprenyltransferase: ubiA (LPO_1427).
Step 3: 4-Hydroxy-3-polyprenylbenzoate <=> 2-Polyprenylphenol. 2-Polyprenylphenol + CO2 <=> 4-Hydroxy-3-polyprenylbenzoate (R04985, EC 4.1.1.98). Catalysed by 4-hydroxy-3-polyprenylbenzoate decarboxylase: ubiD (LPO_3257); flavin prenyltransferase: ubiX (LPO_3188).
Step 4: 2-Polyprenylphenol <=> 2-Polyprenyl-6-hydroxyphenol. 2-Polyprenylphenol + NADPH + H+ + Oxygen <=> 2-Polyprenyl-6-hydroxyphenol + NADP+ + H2O (R08768, EC 1.14.13.240). Catalysed by 2-polyprenylphenol 6-hydroxylase: visC (LPO_0087).
Step 5: 2-Polyprenyl-6-hydroxyphenol <=> 2-Polyprenyl-6-methoxyphenol. 2-Polyprenyl-6-hydroxyphenol + S-Adenosyl-L-methionine <=> 2-Polyprenyl-6-methoxyphenol + S-Adenosyl-L-homocysteine (R08769, EC 2.1.1.222). Catalysed by 2-polyprenyl-6-hydroxyphenyl methylase / 3-demethylubiquinone-9 3-methyltransferase: ubiG (LPO_1733).
Step 6: 2-Polyprenyl-6-methoxyphenol <=> 2-Methoxy-6-all-trans-polyprenyl-1,4-benzoquinol. 2-Polyprenyl-6-methoxyphenol + Oxygen <=> 2-Methoxy-6-all-trans-polyprenyl-1,4-benzoquinol + H2O (R12658, EC 1.14.13.-). Catalysed by 2-octaprenyl-6-methoxyphenol hydroxylase: ubiH (LPO_0086).
Step 7: 2-Methoxy-6-all-trans-polyprenyl-1,4-benzoquinol <=> 5-Methoxy-2-methyl-3-(all-trans-polyprenyl)benzene-1,4-diol. S-Adenosyl-L-methionine + 2-Methoxy-6-all-trans-polyprenyl-1,4-benzoquinol <=> S-Adenosyl-L-homocysteine + 5-Methoxy-2-methyl-3-(all-trans-polyprenyl)benzene-1,4-diol (R09737, EC 2.1.1.201). Catalysed by demethylmenaquinone methyltransferase / 2-methoxy-6-polyprenyl-1,4-benzoquinol methylase: ubiE (LPO_3217).
Step 8: 5-Methoxy-2-methyl-3-(all-trans-polyprenyl)benzene-1,4-diol <=> 3-Demethylubiquinol. 5-Methoxy-2-methyl-3-(all-trans-polyprenyl)benzene-1,4-diol + Reduced acceptor + Oxygen <=> 3-Demethylubiquinol + Acceptor + H2O (R12067, EC 1.14.99.60). Catalysed by 3-demethoxyubiquinol 3-hydroxylase: LPO_0029.
Step 9: 3-Demethylubiquinol <=> Ubiquinol. S-Adenosyl-L-methionine + 3-Demethylubiquinol <=> S-Adenosyl-L-homocysteine + Ubiquinol (R12657, EC 2.1.1.64). Catalysed by 2-polyprenyl-6-hydroxyphenyl methylase / 3-demethylubiquinone-9 3-methyltransferase: ubiG.

Reaction sequence 48:
Step 1: L-Glutamine <=> Carbamoyl phosphate. 2 ATP + L-Glutamine + HCO3- + H2O <=> 2 ADP + Orthophosphate + L-Glutamate + Carbamoyl phosphate (R00575, EC 6.3.5.5). Catalysed by carbamoyl-phosphate synthase large subunit: carB (LPO_2901); carbamoyl-phosphate synthase small subunit: carA (LPO_2123).
Step 2: Carbamoyl phosphate <=> N-Carbamoyl-L-aspartate. Carbamoyl phosphate + L-Aspartate <=> Orthophosphate + N-Carbamoyl-L-aspartate (R01397, EC 2.1.3.2). Catalysed by aspartate carbamoyltransferase catalytic subunit: pyrB (LPO_0659).
Step 3: N-Carbamoyl-L-aspartate <=> (S)-Dihydroorotate. (S)-Dihydroorotate + H2O <=> N-Carbamoyl-L-aspartate (R01993, EC 3.5.2.3). Catalysed by dihydroorotase: pyrC (LPO_3298).
Step 4: (S)-Dihydroorotate <=> Orotate. (S)-Dihydroorotate + Quinone <=> Orotate + Hydroquinone (R01868, EC 1.3.5.2). Catalysed by dihydroorotate dehydrogenase: pyrD (LPO_1875).
Step 5: Orotate + 5-Phospho-alpha-D-ribose 1-diphosphate <=> Orotidine 5'-phosphate. Orotidine 5'-phosphate + Diphosphate <=> Orotate + 5-Phospho-alpha-D-ribose 1-diphosphate (R01870, EC 2.4.2.10). Catalysed by orotate phosphoribosyltransferase: pyrE (LPO_1220).
Step 6: Orotidine 5'-phosphate <=> UMP. Orotidine 5'-phosphate <=> UMP + CO2 (R00965, EC 4.1.1.23). Catalysed by orotidine-5'-phosphate decarboxylase: pyrF (LPO_1422).

Reaction sequence 49 (genes listed for only part of it):
Step 1: D-Erythrose 4-phosphate <=> 4-Phospho-D-erythronate. Reaction R01825. No gene is listed for this step.
Step 2: 4-Phospho-D-erythronate <=> 2-Oxo-3-hydroxy-4-phosphobutanoate. 4-Phospho-D-erythronate + NAD+ <=> 2-Oxo-3-hydroxy-4-phosphobutanoate + NADH + H+ (R04210, EC 1.1.1.290). Catalysed by erythronate-4-phosphate dehydrogenase: pdxB (LPO_1002).
Step 3: 2-Oxo-3-hydroxy-4-phosphobutanoate <=> O-Phospho-4-hydroxy-L-threonine. O-Phospho-4-hydroxy-L-threonine + 2-Oxoglutarate <=> 2-Oxo-3-hydroxy-4-phosphobutanoate + L-Glutamate (R05085, EC 2.6.1.52). Catalysed by phosphoserine aminotransferase: serC (LPO_1415).
Step 4: O-Phospho-4-hydroxy-L-threonine <=> 2-Amino-3-oxo-4-phosphonooxybutyrate. O-Phospho-4-hydroxy-L-threonine + NAD+ <=> 2-Amino-3-oxo-4-phosphonooxybutyrate + NADH + H+ (R05681, EC 1.1.1.262). Catalysed by 4-hydroxythreonine-4-phosphate dehydrogenase: pdxA (LPO_0356).
Step 5: 2-Amino-3-oxo-4-phosphonooxybutyrate <=> 3-Amino-2-oxopropyl phosphate. 2-Amino-3-oxo-4-phosphonooxybutyrate <=> 3-Amino-2-oxopropyl phosphate + CO2 (R07406, EC 1.1.1.262). Catalysed by 4-hydroxythreonine-4-phosphate dehydrogenase: pdxA.
Step 6: 3-Amino-2-oxopropyl phosphate <=> Pyridoxine phosphate. 3-Amino-2-oxopropyl phosphate + 1-Deoxy-D-xylulose 5-phosphate <=> Pyridoxine phosphate + Orthophosphate + 2 H2O (R05838, EC 2.6.99.2). Catalysed by pyridoxine 5-phosphate synthase: pdxJ (LPO_1030).
Step 7: Pyridoxine phosphate <=> Pyridoxal phosphate. Pyridoxine phosphate + Oxygen <=> Hydrogen peroxide + Pyridoxal phosphate (R00278, EC 1.4.3.5). Catalysed by pyridoxamine 5'-phosphate oxidase: pdxH (LPO_0611), pdxH (LPO_2203), LPO_p0057.

Reaction sequence 50:
Step 1: L-Tyrosine <=> 3-(4-Hydroxyphenyl)pyruvate. L-Tyrosine + 2-Oxoglutarate <=> 3-(4-Hydroxyphenyl)pyruvate + L-Glutamate (R00734, EC 2.6.1.1, 2.6.1.9). Catalysed by aspartate aminotransferase: LPO_0079, LPO_2614, aspB (LPO_2740); histidinol-phosphate aminotransferase: hisC.
Step 2: 3-(4-Hydroxyphenyl)pyruvate <=> Homogentisate. 3-(4-Hydroxyphenyl)pyruvate + Oxygen <=> Homogentisate + CO2 (R02521, EC 1.13.11.27). Catalysed by 4-hydroxyphenylpyruvate dioxygenase: lly (LPO_2357).
Step 3: Homogentisate <=> 4-Maleylacetoacetate. Homogentisate + Oxygen <=> 4-Maleylacetoacetate (R02519, EC 1.13.11.5). Catalysed by homogentisate 1,2-dioxygenase: hmgA (LPO_1270).
Step 4: 4-Maleylacetoacetate <=> 4-Fumarylacetoacetate (R03181, EC 5.2.1.2). Catalysed by maleylacetoacetate isomerase: LPO_2359.
Step 5: 4-Fumarylacetoacetate <=> Acetoacetate + Fumarate. Acetoacetate + Fumarate <=> 4-Fumarylacetoacetate + H2O (R01364, EC 3.7.1.2). Catalysed by fumarylacetoacetate (FAA) hydrolase: LPO_2358.

Reaction sequence 51 (genes listed for only part of it):
Step 1: Acetyl-CoA <=> Acetoacetyl-CoA. Reaction R00238 (yfcY, atoB, fadA), as in step 28 of reaction sequence 2.
Step 2: Acetoacetyl-CoA + Acetyl-CoA <=> (S)-3-Hydroxy-3-methylglutaryl-CoA. Reaction R01978. No gene is listed for this step.
Step 3: (S)-3-Hydroxy-3-methylglutaryl-CoA <=> (R)-Mevalonate. Reaction R02082. No gene is listed for this step.
Step 4: (R)-Mevalonate <=> (R)-5-Phosphomevalonate. ATP + (R)-Mevalonate <=> ADP + (R)-5-Phosphomevalonate (R02245, EC 2.7.1.36). Catalysed by mevalonate kinase: LPO_2142.
Step 5: (R)-5-Phosphomevalonate <=> (R)-5-Diphosphomevalonate. Reaction R03245. No gene is listed for this step.
Step 6: (R)-5-Diphosphomevalonate <=> Isopentenyl diphosphate. ATP + (R)-5-Diphosphomevalonate <=> ADP + Orthophosphate + Isopentenyl diphosphate + CO2 (R01121, EC 4.1.1.33). Catalysed by diphosphomevalonate decarboxylase: LPO_2143.
Step 7: Isopentenyl diphosphate <=> Dimethylallyl diphosphate (R01123, EC 5.3.3.2). Catalysed by isopentenyl-diphosphate Delta-isomerase: fni (LPO_2154).

Reaction sequence 52 (genes listed for only part of it):
Step 1: Acetyl-CoA <=> Acetoacetyl-CoA. Reaction R00238 (yfcY, atoB, fadA), as in step 28 of reaction sequence 2.
Step 2: Acetoacetyl-CoA + Acetyl-CoA <=> (S)-3-Hydroxy-3-methylglutaryl-CoA. Reaction R01978. No gene is listed for this step.
Step 3: (S)-3-Hydroxy-3-methylglutaryl-CoA <=> Acetoacetate + Acetyl-CoA. Reaction R01360 (mvaB), as in step 8 of reaction sequence 46.
Step 4: Acetoacetate <=> (R)-3-Hydroxybutanoate. (R)-3-Hydroxybutanoate + NAD+ <=> Acetoacetate + NADH + H+ (R01361, EC 1.1.1.30). Catalysed by 3-hydroxybutyrate dehydrogenase: LPO_2393.

The pathway described above: Metabolic pathways - Legionella pneumophila subsp. pneumophila Lorraine (serogroup 1)
KEGG pathway lpo01100
